AGORA2 Staphylococcus aureus M0252: Butanoate metabolism
Organism: Staphylococcus aureus M0252
5 reactions and 5 genes.

reaction | equation | compartment | EC | gene rule | PMID
ACLDC: acetolactate decarboxylase | (S)-2-Acetolactate + H+ -> (R)-Acetoin + CO2 | cytosol | 4.1.1.5 | SY9_RS06370 or SY9_RS08290 | -
ACTNDH: acetoin dehydrogenase complex | (R)-Acetoin + CoA + NAD+ <-> Acetaldehyde + Acetyl-CoA + H+ + NADH | cytosol | 2.3.1.190 | - | -
BTDD_RR: R R butanediol dehydrogenase | R R 2 3 Butanediol + NAD+ <-> (R)-Acetoin + H+ + NADH | cytosol | 1.1.1.4 | SY9_RS09415 | -
ACOAD1: acyl-CoA dehydrogenase (butanoyl-CoA) | crotonoyl-CoA(4-) + H+ + NADH <-> Butanoyl-CoA + NAD+ | cytosol | 1.3.8.1 | SY9_RS09655 or SY9_RS06740 | -
ACOAD2: acyl-CoA dehydrogenase (hexanoyl-CoA) | H+ + trans-Hex-2-enoyl-CoA + NADH <-> Hexanoyl-CoA (n-C6:0CoA) + NAD+ | cytosol | 1.3.8.1 | SY9_RS06740 or SY9_RS09655 | -

Genes: SY9_RS06370, SY9_RS08290, SY9_RS09655, SY9_RS06740, SY9_RS09415